ZS_bin_17_pep (JianfengLiu1/Biohydrogen_GEMs_iMeta): NAD Metabolism
Organism: an organism or community that the file does not name
5 reactions and 3 genes.
The model file names no subsystems; reactions are grouped by the subsystem or pathway that their identifiers have in BiGG, VMH, KEGG or MetaCyc, so a group may be only a fragment of its pathway.

1. Nicotinate-mononucleotide adenylyltransferase, EC 6.3.5.1
   ATP + Deamino-NAD+ + L-Glutamine + H2O → AMP + L-Glutamate + H+ + Nicotinamide adenine dinucleotide + Diphosphate  (cytosol)
   Genes: ZS_bin_17_GM001130

2. Nicotinamide ribonucleotide phosphohydrolase, EC 3.1.3.-, 3.1.3.5
   H2O + NMN → Phosphate + N Ribosylnicotinamide  (cytosol)
   Genes: ZS_bin_17_GM001110

3. Purine nucleoside phosphorylase, EC 2.4.2.1
   Phosphate + N Ribosylnicotinamide ⇌ H+ + Nicotinamide + Alpha-D-Ribose 1-phosphate  (cytosol)
   Genes: ZS_bin_17_GM000386

4. Nucleotide phosphatase, EC 2.4.2.1
   H+ + Nicotinate + Alpha-D-Ribose 1-phosphate → Nicotinate D-ribonucleoside + Phosphate  (cytosol)
   Genes: ZS_bin_17_GM000386

5. 5'-nucleotidase, EC 3.1.3.-, 3.1.3.5
   H2O + Nicotinate D-ribonucleotide → Nicotinate D-ribonucleoside + Phosphate  (cytosol)
   Genes: ZS_bin_17_GM001110

Genes: ZS_bin_17_GM001130, ZS_bin_17_GM001110, ZS_bin_17_GM000386